Ubiquinone and other pterpenoids biosynthesis in an organism or community that the file does not name
Subsystem of ModelinRefCondition_ncam (SystemsBioinformatics/cbmpy), a genome-scale metabolic model of an organism or community that the file does not name. It holds 7 reactions.
The model file names no subsystems; reactions are grouped by the subsystem or pathway that their identifiers have in BiGG, VMH, KEGG or MetaCyc, so a group may be only a fragment of its pathway.

1. 1,4-dihydroxy-2-naphthoate phytyltransferase
   2 Oxidized ferredoxin + Phytyl diphosphate + 1,4-Dihydroxy-2-naphthoate => H+ + CO2 + Diphosphate + 2 Reduced ferredoxin + Demethylphylloquinone  (cytosol)

2. homogenitisate phytyltransferase, EC 2.5.1.115
   H+ + Homogentisate + Phytyl diphosphate => CO2 + Diphosphate + 2-Methyl-6-phytylquinol  (cytosol)

3. tocopherol cyclase (d), EC 5.5.1.24
   2-Methyl-6-phytylquinol => delta-Tocopherol  (cytosol)

4. tocopherol O-methyltransferase(2), EC 2.1.1.95
   S-Adenosyl-L-methionine + delta-Tocopherol <=> H+ + S-Adenosyl-L-homocysteine + beta-Tocopherol  (cytosol)

5. 2-methyl-6-phytylbenzoquinone methyltransferase, EC 2.1.1.295
   S-Adenosyl-L-methionine + 2-Methyl-6-phytylquinol <=> H+ + S-Adenosyl-L-homocysteine + 2,3-Dimethyl-5-phytylquinol  (cytosol)

6. tocopherol cyclase (g), EC 5.5.1.24
   2,3-Dimethyl-5-phytylquinol <=> gamma-Tocopherol  (cytosol)

7. tocopherol O-methyltransferase, EC 2.1.1.95
   S-Adenosyl-L-methionine + gamma-Tocopherol <=> H+ + S-Adenosyl-L-homocysteine + alpha-Tocopherol  (cytosol)